Glycolysis / Gluconeogenesis in Rickettsia prowazekii str. Madrid E
Subsystem of Rickettsia_prowazekii_str._Madrid_E_SEED_model (dengxiao01/model_contorl), a genome-scale metabolic model of Rickettsia prowazekii str. Madrid E. It holds 5 reactions and 3 genes.
The model file names no subsystems; reactions are grouped by the subsystem or pathway that their identifiers have in BiGG, VMH, KEGG or MetaCyc, so a group may be only a fragment of its pathway.

- (R)-lipoamide + 2-(1-hydroxyethyl)thiamine diphosphate ⇌ thiamine diphosphate + (R)-S(6)-acetyldihydrolipoamide in the cytoplasm. mnxr145928c3 (EC 1.2.4.1), encoded by peg.250 and peg.251.
- acetyl-CoA + (R)-dihydrolipoamide ⇌ CoA + (R)-S(6)-acetyldihydrolipoamide in the cytoplasm. mnxr189782c3 (EC 2.3.1.12, 2.3.1.168), encoded by peg.507.
- D-glucose 6-phosphate ⇌ alpha-D-glucose 1-phosphate in the cytoplasm. mnxr145962c3 (EC 5.4.2.2, 5.4.2.5), no gene assigned.
- D-glyceraldehyde 3-phosphate ⇌ dihydroxyacetone phosphate in the cytoplasm. mnxr146574c3 (EC 5.3.1.1), no gene assigned.
- D-glucose 6-phosphate ⇌ beta-D-fructose 6-phosphate in the cytoplasm. mnxr191975c3 (EC 5.3.1.9), no gene assigned.

Genes: peg.250, peg.251, peg.507